One subsystem of Caenorhabditis_elegans_metabolic_network_model_iCEL1273 (ImNotaGit/MTA), a genome-scale metabolic model of Caenorhabditis elegans: 4 reactions and 2 genes.

1. O-acetyl-ADP-ribose deacetylase
   O-Acetyl-ADP-ribose + H2O <=> ADPribose + Acetate + H+  (cytosol)
   Genes: B0035.3

2. S-adenosyl-L-methionine:2-(3-carboxy-3-aminopropyl)-L-histidine-[translation elongation factor 2] methyltransferase
   3 S-Adenosyl-L-methionine + Peptide 2-(3-carboxy-3-aminopropyl)-L-histidine <=> 3 S-Adenosyl-L-homocysteine + Peptide diphthine + 3 H+  (cytosol)
   Genes: dph-5

Boundary reactions, cytosol, leaves the system: Peptide 2-(3-carboxy-3-aminopropyl)-L-histidine; Peptide diphthine.

Genes: B0035.3, dph-5

Subsystem: Protein modification